Path2Models BMID000000140708: Reactions with no subsystem (part 1 of 5)
Organism: Brachybacterium faecium (strain ATCC 43885 / DSM 4810 / NCIB 9860)
708 reactions and 432 genes.

- H2O + cystathionine <-> homocysteine zwitterion + NH4(+) + pyruvate in the intracellular. Cystathionine L-homocysteine-lyase (deaminating) (EC 4.4.1.8), encoded by Bfae_08030.
- H(+) + 2-iminoacetate + H2O <-> NH4(+) + glyoxylate in the intracellular. MNXR62931_i (EC 1.4.3.19), no gene assigned.
- 2 H2O + acetyl-CoA(4-) <-> 5 H(+) + CoA + glyoxylate in the intracellular. MNXR22522_i, no gene assigned.
- H2O + sarcosine + dioxygen <-> hydrogen peroxide + methylammonium + glyoxylate in the intracellular. sarcosine:oxygen oxidoreductase (deaminating) (EC 1.4.3.19), encoded by MetaCyc_GH3P_173_MONOMER.
- H2O + N-ethylglycine zwitterion + dioxygen <-> hydrogen peroxide + glyoxylate + ethylamine in the intracellular. N-ethylglycine:oxygen oxidoreductase (deaminating) (EC 1.4.3.19), encoded by MetaCyc_GH3P_173_MONOMER.
- H2O + glycine + NAD(+) <-> H(+) + NADH(2-) + NH4(+) + glyoxylate in the intracellular. glycine:NAD+ oxidoreductase (deaminating) (EC 1.4.1.1, 1.4.1.10), encoded by MetaCyc_GH3P_1236_MONOMER.
- D-threo-isocitrate(3-) <-> succinate(2-) + glyoxylate in the intracellular. MNXR3074_i (EC 4.1.3.1), encoded by MetaCyc_GH3P_817_MONOMER.
- AH2 + fumarate(2-) <-> succinate(2-) + an oxidized electron acceptor in the intracellular. succinate:acceptor oxidoreductase (EC 1.3.99.1), encoded by Bfae_21310 or Bfae_21320 or Bfae_21330 or Bfae_21340 or MetaCyc_GH3P_2126_MONOMER or MetaCyc_GH3P_2127_MONOMER or MetaCyc_GH3P_2129_MONOMER.
- H(+) + H2O + phosphonoformaldehyde + an oxidized electron acceptor <-> AH2 + phosphonatoformate in the intracellular. MNXR62220_i, encoded by MetaCyc_GH3P_2732_MONOMER.
- 5 H(+) + phosphonoformaldehyde + an oxidized electron acceptor <-> AH2 + hydroxymethylphosphonate in the intracellular. MNXR62221_i, no gene assigned.
- 2 H(+) + 3 AH2 + heme b + 3 dioxygen <-> Fe(2+) + 3 H2O + biliverdin(2-) + carbon monoxide + 3 an oxidized electron acceptor in the intracellular. MNXR61977_i (EC 1.14.99.3), encoded by MetaCyc_GH3P_872_MONOMER or MetaCyc_GH3P_1415_MONOMER.
- H(+) + CO(2) + reduced ferredoxin <-> oxidized ferredoxin + H2O + carbon monoxide in the intracellular. MNXR57132_i (EC 1.2.7.4), no gene assigned.
- CoA + a [methyl-Co(III) corrinoid Fe-S protein] + carbon monoxide <-> acetyl-CoA(4-) + a [Co(I) corrinoid Fe-S protein] in the intracellular. MNXR61853_i (EC 2.3.1.169), no gene assigned.
- 5-methyltetrahydrofolate(2-) + a [Co(I) corrinoid Fe-S protein] <-> (6S)-5,6,7,8-tetrahydrofolate + a [methyl-Co(III) corrinoid Fe-S protein] in the intracellular. MNXR20546_i (EC 2.1.1.258), no gene assigned.
- (6R)-5,10-methylenetetrahydrofolate + H2O <-> formaldehyde + (6S)-5,6,7,8-tetrahydrofolate in the intracellular. R09093, no gene assigned.
- 2 H2O + formaldehyde <-> methanol + hydrogen peroxide in the intracellular. methanol:hydrogen-peroxide oxidoreductase (EC 1.11.1.21, 1.11.1.6, 1.11.1.7), encoded by Bfae_24970 or Bfae_31810.
- H2O + methyl β-D-glucoside 6-phosphate <-> methanol + beta-D-glucose 6-phosphate(2-) in the intracellular. MNXR63976_i (EC 3.2.1.86), encoded by MetaCyc_GH3P_82_MONOMER or MetaCyc_GH3P_498_MONOMER.
- beta-D-fructofuranose + beta-D-glucose 6-phosphate(2-) <-> sucrose 6(F)-phosphate(2-) + H2O in the intracellular. MNXR19759_i (EC 3.2.1.26), encoded by MetaCyc_GH3P_1785_MONOMER.
- beta-D-glucose + long chain polyphosphate <-> beta-D-glucose 6-phosphate(2-) + long chain polyphosphate in the intracellular. MNXR19557_i (EC 2.7.1.63), encoded by MetaCyc_GH3P_1658_MONOMER.
- H2O + 6-phosphonato-beta-D-glucosyl-(1->4)-D-glucose(2-) <-> beta-D-glucose + beta-D-glucose 6-phosphate(2-) in the intracellular. MNXR61839_i (EC 3.2.1.86), encoded by MetaCyc_GH3P_82_MONOMER or MetaCyc_GH3P_498_MONOMER.
- H2O + beta-melibiose <-> beta-D-glucose + alpha-D-galactose in the intracellular. MNXR20123_i (EC 3.2.1.22), encoded by MetaCyc_GH3P_745_MONOMER.
- beta-D-glucose + alpha-D-xylose <-> isoprimeverose + H2O in the intracellular. MNXR22119_i (EC 3.2.1.177), encoded by MetaCyc_GH3P_150_MONOMER.
- beta-D-glucose + L-glutamine residue <-> an ubiquinol + D-glucono-1,5-lactone in the intracellular. MNXR61961_i (EC 1.1.5.2), no gene assigned.
- (S)-dihydroorotate + L-glutamine residue <-> an ubiquinol + orotate in the intracellular. MNXR63948_i (EC 1.3.5.2, 1.3.99.11), encoded by MetaCyc_GH3P_1634_MONOMER.
- succinate(2-) + L-glutamine residue <-> an ubiquinol + fumarate(2-) in the intracellular. MNXR64189_i (EC 1.3.5.1), encoded by MetaCyc_GH3P_2126_MONOMER or MetaCyc_GH3P_2127_MONOMER or MetaCyc_GH3P_2129_MONOMER or MetaCyc_GH3P_2128_MONOMER.
- 5 H(+) + NADH(2-) + L-glutamine residue <-> 4 H(+) + an ubiquinol + NAD(+) in the intracellular. MNXR62045_i (EC 1.6.5.3), encoded by MetaCyc_GH3P_2514_MONOMER.
- L-glutamine residue + sn-glycerol 3-phosphate(2-) <-> an ubiquinol + glycerone phosphate in the intracellular. MNXR63900_i (EC 1.1.5.3), encoded by MetaCyc_GH3P_2988_MONOMER.
- H2O + pyruvate + L-glutamine residue <-> CO(2) + an ubiquinol + acetate in the intracellular. MNXR62394_i (EC 1.2.5.1), encoded by MetaCyc_GH3P_40_MONOMER or MetaCyc_GH3P_41_MONOMER or MetaCyc_GH3P_249_MONOMER or MetaCyc_GH3P_914_MONOMER or MetaCyc_GH3P_2533_MONOMER or MetaCyc_GH3P_2534_MONOMER or MetaCyc_GH3P_2733_MONOMER.
- 2 a reduced c-type cytochrome + L-glutamine residue <-> an ubiquinol + 2 ferricytochrome c in the intracellular. MNXR61449_i (EC 1.10.2.2), no gene assigned.
- 4 H(+) + 2 H2O + 2 L-glutamine residue <-> 4 H(+) + 2 an ubiquinol + dioxygen in the intracellular. MNXR63906_i (EC 1.10.3.-), encoded by MetaCyc_GH3P_1824_MONOMER.
- 5 H(+) + 2 H2O + 2 L-glutamine residue <-> 5 H(+) + 2 an ubiquinol + dioxygen in the intracellular. MNXR62587_i (EC 1.10.3.10, 1.10.3.11), encoded by MetaCyc_GH3P_1824_MONOMER.
- nitrite + H2O + L-glutamine residue <-> an ubiquinol + nitrate in the intracellular. MNXR63940_i (EC 1.7.99.4), encoded by MetaCyc_GH3P_1864_MONOMER or MetaCyc_GH3P_1867_MONOMER or MetaCyc_GH3P_1866_MONOMER.
- nitrite + ferricytochrome <-> nitrate + ferrocytochrome in the intracellular. MNXR62049_i (EC 1.9.6.1), encoded by MetaCyc_GH3P_1864_MONOMER or MetaCyc_GH3P_1867_MONOMER.
- 2 H(+) + nitrite + H2O + a menaquinone <-> 2 H(+) + nitrate + a menaquinol in the intracellular. MNXR52426_i (EC 1.7.5.1), encoded by MetaCyc_GH3P_1864_MONOMER or MetaCyc_GH3P_1867_MONOMER.
- succinate(2-) + a menaquinone <-> a menaquinol + fumarate(2-) in the intracellular. MNXR52112_i (EC 1.3.5.4), encoded by MetaCyc_GH3P_2128_MONOMER.
- protoporphyrinogen(2-) + 3 a menaquinone <-> 3 a menaquinol + Protoporphyrin in the intracellular. MNXR63934_i (EC 1.3.5.3), no gene assigned.
- H2O + dinitrogen oxide + a menaquinone <-> 2 nitric oxide + a menaquinol in the intracellular. MNXR62553_i (EC 1.7.5.2), encoded by MetaCyc_GH3P_2853_MONOMER.
- a menaquinol + oxaloacetate <-> a menaquinone + (S)-malate in the intracellular. MNXR52452_i (EC 1.1.5.4), encoded by MetaCyc_GH3P_1292_MONOMER.
- S-adenosyl-L-homocysteine + a menaquinone <-> a demethylmenaquinone + S-adenosyl-L-methionine in the intracellular. MNXR52141_i (EC 2.1.1.-, 2.1.1.163), encoded by MetaCyc_GH3P_1350_MONOMER.
- 2 5'-deoxyadenosine + 2 L-methionine zwitterion + a [lipoyl-carrier protein] N6-lipoyl-L-lysine <-> 2 S-adenosyl-L-methionine + a [lipoyl-carrier protein] N6-octanoyl-L-lysine + 2 hydrogen sulfide in the intracellular. MNXR63990_i (EC 2.8.1.8), encoded by MetaCyc_GH3P_1642_MONOMER.
- an octanoyl-[acp] + lipoylprotein <-> a [lipoyl-carrier protein] N6-octanoyl-L-lysine + holo-[acyl-carrier protein] in the intracellular. MNXR63989_i (EC 2.3.1.181), encoded by MetaCyc_GH3P_1641_MONOMER.
- ATP + octanoate + lipoylprotein <-> diphosphate(3-) + AMP + a [lipoyl-carrier protein] N6-octanoyl-L-lysine in the intracellular. MNXR63877_i, no gene assigned.
- diphosphate(3-) + AMP + linoleoyl-CoA(4-) <-> CoA + linoleate + ATP in the intracellular. MNXR2015_i (EC 6.2.1.3), encoded by MetaCyc_GH3P_1440_MONOMER.
- 2 H2O + linoleate + an oxidized electron acceptor <-> AH2 + oleate + dioxygen in the intracellular. MNXR58323_i (EC 1.14.19.-, 1.14.19.6), encoded by MetaCyc_GH3P_1155_MONOMER.
- AH2 + 3-(cyclohexa-1,3-dien-1-yl)-2-oxopropanoate <-> an oxidized electron acceptor + 3-[(1S)-cyclohex-3-en-1-yl)]-2-oxopropanoate in the intracellular. MNXR62455_i, no gene assigned.
- AH2 + prephenate <-> dehydroprephenate + an oxidized electron acceptor in the intracellular. MNXR62454_i, no gene assigned.
- H(+) + dehydroprephenate <-> CO(2) + H2O + 3-(cyclohexa-1,3-dien-1-yl)-2-oxopropanoate in the intracellular. MNXR21674_i, no gene assigned.
- CoA + pyruvate + NAD(+) <-> NADH(2-) + CO(2) + acetyl-CoA(4-) in the intracellular. pyruvate:NAD+ 2-oxidoreductase (CoA-acetylating) (EC 1.2.1.-, 1.2.1.51, 1.2.4.1, 1.8.1.4, 2.3.1.12), encoded by Bfae_00410 or Bfae_00420 or Bfae_00430 or Bfae_08230 or Bfae_16430 or Bfae_16730 or Bfae_21170 or Bfae_25380 or Bfae_25390 or Bfae_25400 or Bfae_27390 or MetaCyc_GH3P_40_MONOMER or MetaCyc_GH3P_41_MONOMER or MetaCyc_GH3P_249_MONOMER or MetaCyc_GH3P_914_MONOMER or MetaCyc_GH3P_2533_MONOMER or MetaCyc_GH3P_2534_MONOMER or MetaCyc_GH3P_2733_MONOMER.
- acetyl-CoA(4-) + Carboxybiotin-carboxyl-carrier protein <-> malonyl-CoA(5-) + Holo-[carboxylase] in the intracellular. Acetyl-CoA:carbon-dioxide ligase (ADP-forming) (EC 6.4.1.2), encoded by Bfae_00450 or Bfae_21160.
- ATP + bicarbonate + Holo-[carboxylase] <-> Carboxybiotin-carboxyl-carrier protein + ADP + phosphate in the intracellular. biotin-carboxyl-carrier-protein:carbon-dioxide ligase (ADP-forming) (EC 6.3.4.14), encoded by Bfae_00450 or Bfae_21160.
- CoA + 2-methylacetoacetyl-CoA(4-) <-> acetyl-CoA(4-) + propanoyl-CoA in the intracellular. MNXR62028_i (EC 2.3.1.9), encoded by MetaCyc_GH3P_2342_MONOMER or MetaCyc_GH3P_3022_MONOMER or MetaCyc_GH3P_3123_MONOMER.
- H2O + oxaloacetate + propanoyl-CoA <-> H(+) + CoA + (2S,3S)-2-methylcitrate(3-) in the intracellular. MNXR61478_i (EC 2.3.3.5), encoded by MetaCyc_GH3P_1198_MONOMER.
- (Z)-but-2-ene-1,2,3-tricarboxylate + H2O <-> (2S,3S)-2-methylcitrate(3-) in the intracellular. MNXR33677_i (EC 4.2.1.79), encoded by MetaCyc_GH3P_1200_MONOMER.
- H(+) + NADH(2-) + propanoyl-CoA <-> CoA + NAD(+) + propanal in the intracellular. MNXR62675_i (EC 1.2.1.-), no gene assigned.
- H2O + prop-2-ynal + NAD(+) <-> 2 H(+) + NADH(2-) + propynoate in the intracellular. 2-Propyn-1-al:NAD+ oxidoreductase (EC 1.2.1.3), encoded by Bfae_02560 or Bfae_28630.
- CoA + 2-oxoglutarate + NAD(+) <-> NADH(2-) + CO(2) + succinyl-CoA(5-) in the intracellular. 2-Oxoglutarate dehydrogenase complex (EC 1.2.1.52, 1.2.4.2, 1.8.1.4, 2.3.1.61), encoded by Bfae_16430 or Bfae_16440 or Bfae_19420 or Bfae_21170 or Bfae_27390.
- 2 H(+) + 2-oxoglutarate + Enzyme N6-(lipoyl)lysine <-> CO(2) + [Dihydrolipoyllysine-residue succinyltransferase] S-succinyldihydrolipoyllysine in the intracellular. 2-oxoglutarate:[dihydrolipoyllysine-residue succinyltransferase]-lipoyllysine 2-oxidoreductase (decarboxylating, acceptor-succinylating) (EC 1.2.4.2), encoded by Bfae_16430 or Bfae_16440 or Bfae_19420 or Bfae_21170 or Bfae_27390.
- H(+) + formate <-> CO(2) + H2 in the intracellular. R09094, encoded by Bfae_09590 or Bfae_09600 or Bfae_09610.
- NAD(+) + (2R,3S)-3-isopropylmalate(2-) <-> NADH(2-) + CO(2) + 4-methyl-2-oxopentanoate in the intracellular. RXN-13158.c (EC 1.1.1.85), encoded by Bfae_18770 or MetaCyc_GH3P_1872_MONOMER.
- H(+) + 2-oxoglutarate <-> CO(2) + 4-oxobutanoate in the intracellular. 2-Oxoglutarate carboxy-lyase (EC 4.1.1.71), encoded by MetaCyc_GH3P_1937_MONOMER.
- 2 H(+) + a [2-oxoglutarate dehydrogenase E2 protein] N6-lipoyl-L-lysine + 2-oxoglutarate <-> a [2-oxoglutarate dehydrogenase E2 protein] N6-S-succinyldihydrolipoyl-L-lysine + CO(2) in the intracellular. MNXR19607_i (EC 1.2.4.2), encoded by MetaCyc_GH3P_1639_MONOMER.
- H(+) + a [2-oxoglutarate dehydrogenase E2 protein] N6-dihydrolipoyl-L-lysine + succinyl-CoA <-> CoA + a [2-oxoglutarate dehydrogenase E2 protein] N6-S-succinyldihydrolipoyl-L-lysine in the intracellular. MNXR63852_i (EC 2.3.1.61), encoded by MetaCyc_GH3P_1639_MONOMER.
- CO(2) + a 3-oxoacyl-[acp] + holo-[acyl-carrier protein] <-> a 2,3,4-saturated fatty acyl-[acp] + a malonyl-[acp] in the intracellular. MNXR36837_i (EC 2.3.1.41), encoded by MetaCyc_GH3P_1670_MONOMER or MetaCyc_GH3P_1672_MONOMER or MetaCyc_GH3P_1741_MONOMER or MetaCyc_GH3P_2724_MONOMER.
- a 1,2-diacylglycerol-3-phosphate + holo-[acyl-carrier protein] <-> 1-acyl-sn-glycerol 3-phosphate + a 2,3,4-saturated fatty acyl-[acp] in the intracellular. MNXR63931_i (EC 2.3.1.51), no gene assigned.
- a 1,2-diacylglycerol-3-phosphate + holo-[acyl-carrier protein] <-> 1-acyl-sn-glycerol 3-phosphate + acyl-[acyl-carrier protein] in the intracellular. acyl-ACP:1-acyl-sn-glycerol-3-phosphate 2-O-acyltransferase (EC 2.3.1.51), encoded by MetaCyc_GH3P_1423_MONOMER or MetaCyc_GH3P_1847_MONOMER or MetaCyc_GH3P_2262_MONOMER or MetaCyc_GH3P_2489_MONOMER or MetaCyc_GH3P_2707_MONOMER.
- H(+) + NADH(2-) + a trans-2-enoyl-[acyl-carrier protein] <-> a 2,3,4-saturated fatty acyl-[acp] + NAD(+) in the intracellular. MNXR20330_i (EC 1.3.1.9), no gene assigned.
- H(+) + a trans-2-enoyl-[acyl-carrier protein] + NADPH <-> NADP(+) + a 2,3,4-saturated fatty acyl-[acp] in the intracellular. MNXR20331_i (EC 1.3.1.10), no gene assigned.
- H(+) + a trans-Δ3-cis-Δ9-hexadecenoyl-[acp] + NADPH <-> NADP(+) + a palmitoleoyl-[acp] in the intracellular. MNXR20971_i (EC 1.3.1.10), no gene assigned.
- a 3-oxo-cis-vaccenoyl-[acp] + CO(2) + holo-[acyl-carrier protein] <-> a palmitoleoyl-[acp] + a malonyl-[acp] in the intracellular. MNXR36778_i (EC 2.3.1.179), no gene assigned.
- H2O + a palmitoleoyl-[acp] <-> H(+) + holo-[acyl-carrier protein] + palmitoleate in the intracellular. MNXR37888_i (EC 3.1.2.14), no gene assigned.
- CO(2) + an acetoacetyl-[acp] + holo-[acyl-carrier protein] <-> acetyl-[acyl-carrier protein] + a malonyl-[acp] in the intracellular. MNXR47463_i (EC 2.3.1.41), encoded by MetaCyc_GH3P_1670_MONOMER or MetaCyc_GH3P_1672_MONOMER or MetaCyc_GH3P_1741_MONOMER or MetaCyc_GH3P_2724_MONOMER.
- CoA + CO(2) + a 3-oxo-behenoyl-[acp] <-> icosanoyl-CoA(4-) + a malonyl-[acp] in the intracellular. MNXR24531_i (EC 2.3.1.41), encoded by MetaCyc_GH3P_1670_MONOMER or MetaCyc_GH3P_1741_MONOMER or MetaCyc_GH3P_2724_MONOMER.
- a palmitoyl-[acp] + a malonyl-[acp] <-> a 3-oxo-stearoyl-[acp] + CO(2) + holo-[acyl-carrier protein] in the intracellular. RXN3O-1803, no gene assigned.
- H(+) + a 3-oxo-stearoyl-[acp] + NADPH <-> a (R)-3-hydroxystearoyl-[acp] + NADP(+) in the intracellular. MNXR23932_i (EC 1.1.1.100), encoded by MetaCyc_GH3P_2341_MONOMER.
- H(+) + 2 Farnesyl diphosphate + NADPH <-> 2 diphosphate(3-) + squalene + NADP(+) in the intracellular. squalene synthase (EC 2.5.1.21), encoded by MetaCyc_GH3P_441_MONOMER.
- H(+) + NADPH + 2,5-didehydro-D-gluconate <-> NADP(+) + 2-dehydro-D-gluconate in the intracellular. 2-dehydro-D-gluconate:NADP+ 2-oxidoreductase (EC 1.1.1.274), encoded by MetaCyc_GH3P_81_MONOMER or MetaCyc_GH3P_382_MONOMER or MetaCyc_GH3P_3043_MONOMER.
- H(+) + NADPH + beta-D-fructofuranose 6-phosphate(2-) <-> NADP(+) + D-mannitol 1-phosphate in the intracellular. MNXR62397_i (EC 1.1.1.-), encoded by MetaCyc_GH3P_3098_MONOMER.
- H(+) + NADH(2-) + beta-D-fructofuranose 6-phosphate(2-) <-> NAD(+) + D-mannitol 1-phosphate in the intracellular. MNXR37190_i (EC 1.1.1.17), encoded by MetaCyc_GH3P_702_MONOMER.
- 3 H(+) + 2 NADH(2-) + L-histidine zwitterion <-> L-histidinol(1+) + H2O + 2 NAD(+) in the intracellular. L-Histidinol:NAD+ oxidoreductase (EC 1.1.1.23), encoded by Bfae_22020 or MetaCyc_GH3P_2197_MONOMER.
- H(+) + NADH(2-) + a [2-oxoglutarate dehydrogenase E2 protein] N6-lipoyl-L-lysine <-> a [2-oxoglutarate dehydrogenase E2 protein] N6-dihydrolipoyl-L-lysine + NAD(+) in the intracellular. MNXR22917_i (EC 1.8.1.4), encoded by MetaCyc_GH3P_1638_MONOMER or MetaCyc_GH3P_1639_MONOMER.
- CoA + 2-oxoglutarate + NAD(+) <-> NADH(2-) + CO(2) + succinyl-CoA in the intracellular. MNXR61625_i, encoded by MetaCyc_GH3P_1639_MONOMER.
- CO(2) + 2 reduced ferredoxin + succinyl-CoA <-> CoA + 2 oxidized ferredoxin + 2-oxoglutarate in the intracellular. MNXR61480_i (EC 1.2.7.3), no gene assigned.
- 2 H(+) + 2-oxoglutarate + dioxygen <-> 3 CO(2) + H2O + ethene in the intracellular. 2-oxoglutarate:oxygen oxidoreductase (decarboxylating, ethylene-forming) (EC 1.13.12.19), no gene assigned.
- H(+) + CO(2) + deamino α-keto demethylphosphinothricin <-> phosphinomethylisomalate in the intracellular. MNXR21054_i, no gene assigned.
- phosphinomethylmalate <-> phosphinomethylisomalate in the intracellular. MNXR21053_i, encoded by MetaCyc_GH3P_1450_MONOMER.
- 2 H(+) + 3-(4-hydroxyphenyl)pyruvate + dioxygen <-> CO(2) + H2O + 4-hydroxyphenylacetate in the intracellular. MNXR19259_i (EC 1.2.3.13), no gene assigned.
- CO(2) + phosphoenolpyruvate + IDP <-> ITP(3-) + oxaloacetate in the intracellular. MNXR62608_i (EC 4.1.1.32), encoded by MetaCyc_GH3P_727_MONOMER.
- citrate <-> acetate + oxaloacetate in the intracellular. citrate oxaloacetate-lyase (forming acetate from the pro-S carboxymethyl group of citrate) (EC 4.1.3.6), encoded by Bfae_00470 or Bfae_11150 or Bfae_12020 or MetaCyc_GH3P_46_MONOMER.
- H(+) + thioredoxin + trioxidosulfanidosulfate(1-) + O-acetyl-L-serine zwitterion <-> thioredoxin disulfide + acetate + L-cysteine zwitterion + HSO(3)(-) in the intracellular. O3-acetyl-L-serine:thiosulfate 2-amino-2-carboxyethyltransferase (reducing, L-cysteine-forming) (EC 2.5.1.47, 2.5.1.49, 4.2.99.8), encoded by Bfae_12320 or Bfae_30230 or Bfae_25300 or Bfae_27790.
- acetate + ATP + a [citrate-lyase] (thiol form) <-> diphosphate(3-) + AMP + a [citrate-lyase] (acetyl form) in the intracellular. MNXR20224_i (EC 6.2.1.22), no gene assigned.
- S-acetylphosphopantotheine(2-) + a [citrate-lyase] (thiol form) <-> D-pantetheine 4'-phosphate + a [citrate-lyase] (acetyl form) in the intracellular. MNXR19391_i (EC 2.3.1.49), no gene assigned.
- 6 H2O + a [citrate-lyase] (acetyl form) <-> 6 acetate + a [citrate-lyase] (thiol form) in the intracellular. MNXR20227_i (EC 3.1.2.16), no gene assigned.
- H2O + 13-[O(2')-β-D-glucopyranosyl-β-D-glucopyranosyloxy]docosanoate O(6'')-acetate <-> H(+) + acetate + 13-[O(2')-β-D-glucopyranosyl-β-D-glucopyranosyloxy]docosanoate in the intracellular. MNXR61934_i (EC 3.1.1.6), encoded by MetaCyc_GH3P_165_MONOMER.
- a sophorosyloxyfatty acid 6',6''-diacetate: + H2O <-> a sophorosyloxyfatty acid O(6'')-acetate: + acetate + H(+) in the intracellular. RXN-13889, encoded by MetaCyc_GH3P_165_MONOMER.
- H2O + 13-sophorosyloxydocosanoate 6',6''-diacetate <-> H(+) + acetate + 13-[O(2')-β-D-glucopyranosyl-β-D-glucopyranosyloxy]docosanoate O(6'')-acetate in the intracellular. MNXR61935_i (EC 3.1.1.6), no gene assigned.
- malonate(2-) + a malonate decarboxylase (acetyl form) <-> acetate + a malonate decarboxylase (malonyl form) in the intracellular. MNXR23977_i (EC 2.3.1.187), no gene assigned.
- H(+) + a malonate decarboxylase (malonyl form) <-> CO(2) + a malonate decarboxylase (acetyl form) in the intracellular. MNXR23978_i (EC 4.1.1.87), no gene assigned.
- a cis-Δ3-decenoyl-[acp] + a malonyl-[acp] <-> a 3-oxo-cis-Δ5-dodecenoyl-[acp] + CO(2) + holo-[acyl-carrier protein] in the intracellular. MNXR37931_i, no gene assigned.
- H(+) + a 3-oxo-cis-Δ5-dodecenoyl-[acp] + NADPH <-> a 3R-hydroxy cis Δ5-dodecenoyl-[acp] + NADP(+) in the intracellular. MNXR24130_i (EC 1.1.1.100), encoded by MetaCyc_GH3P_2341_MONOMER or MetaCyc_GH3P_1586_MONOMER.
- a trans-Δ3-cis-Δ5-dodecenoyl-[acp] + H2O <-> a 3R-hydroxy cis Δ5-dodecenoyl-[acp] in the intracellular. MNXR24131_i (EC 4.2.1.59), no gene assigned.
- H(+) + NADPH + an acetoacetyl-[acp] <-> NADP(+) + a (R)-3-hydroxybutanoyl-[acp] in the intracellular. MNXR23861_i (EC 1.1.1.100), encoded by MetaCyc_GH3P_2341_MONOMER or MetaCyc_GH3P_1586_MONOMER.
- H2O + a crotonyl-[acp] <-> a (R)-3-hydroxybutanoyl-[acp] in the intracellular. MNXR20006_i (EC 4.2.1.59), no gene assigned.
- 2-dehydro-L-idonate + NADPH + H(+) <-> L-idonate + NADP(+) in the intracellular. RXN0-7021, encoded by MetaCyc_GH3P_1873_MONOMER.
- 2,5-didehydro-D-gluconate + NADPH + H(+) <-> 2-dehydro-L-idonate + NADP(+) in the intracellular. RXN0-7020, encoded by MetaCyc_GH3P_3043_MONOMER.
- H(+) + NADPH + 3-oxo-eicosatrienoyl-CoA <-> NADP(+) + 3-hydroxy-eicosatrienoyl-CoA in the intracellular. MNXR62733_i (EC 1.1.1.100), encoded by MetaCyc_GH3P_2341_MONOMER or MetaCyc_GH3P_1586_MONOMER.
- (4S)-4-hydroxy-2,3,4,5-tetrahydro-(2S)-dipicolinate + NADPH + H(+) <-> (S)-2,3,4,5-tetrahydrodipicolinate(2-) + NADP(+) + H2O in the intracellular. RXN-14014, encoded by MetaCyc_GH3P_1037_MONOMER.
- H(+) + a trans-Δ3-cis-Δ5-dodecenoyl-[acp] + NADPH <-> a cis-Δ5-dodecenoyl-[acp] + NADP(+) in the intracellular. MNXR24132_i (EC 1.3.1.10), no gene assigned.
- a 3-oxo-cis-Δ7-tetradecenoyl-[acp] + CO(2) + holo-[acyl-carrier protein] <-> a cis-Δ5-dodecenoyl-[acp] + a malonyl-[acp] in the intracellular. MNXR37315_i (EC 2.3.1.41), no gene assigned.
- CO(2) + a 3-oxo-palmitoyl-[acp] + holo-[acyl-carrier protein] <-> a myristoyl-[acp] + a malonyl-[acp] in the intracellular. MNXR37885_i (EC 2.3.1.41), no gene assigned.
- H(+) + NADH(2-) + a trans tetradec-2-enoyl-[acp] <-> a myristoyl-[acp] + NAD(+) in the intracellular. MNXR23953_i (EC 1.3.1.9), no gene assigned.
- H(+) + NADH(2-) + D-tagaturonate <-> D-altronate + NAD(+) in the intracellular. MNXR4977_i (EC 1.1.1.58), encoded by MetaCyc_GH3P_3098_MONOMER.
- H(+) + NADH(2-) + an [apo BCAA dehydrogenase E2 protein] N6-lipoyl-L-lysine <-> an [apo BCAA dehydrogenase E2 protein] N6-dihydrolipoyl-L-lysine + NAD(+) in the intracellular. MNXR22918_i (EC 1.8.1.4), encoded by MetaCyc_GH3P_1638_MONOMER.
- 2-methylbutanoyl-CoA + an [apo BCAA dehydrogenase E2 protein] N6-dihydrolipoyl-L-lysine <-> [lipoamide acyltransferase] N6-S-[2-methylbutanoyl]dihydrolipoyl-L-lysine + CoA in the intracellular. MNXR37192_i (EC 2.3.1.168), no gene assigned.
- (S)-3-methyl-2-oxovalerate + an [apo BCAA dehydrogenase E2 protein] N6-lipoyl-L-lysine <-> [lipoamide acyltransferase] N6-S-[2-methylbutanoyl]dihydrolipoyl-L-lysine + CO(2) in the intracellular. MNXR20554_i (EC 1.2.4.4), no gene assigned.
- H(+) + 2 CoA + CO(2) + salinosporamide A <-> chloroethylmalonyl-CoA + L-3-cyclohex-2'-enylalanine + acetyl-CoA(4-) in the intracellular. MNXR62457_i, no gene assigned.
- NADH(2-) + 4-chloro-crotonyl-CoA + CO(2) <-> chloroethylmalonyl-CoA + NAD(+) in the intracellular. MNXR21672_i (EC 1.1.1.-), no gene assigned.
- 5,6,7,8-tetrahydrobiopterin + NAD(+) <-> H(+) + NADH(2-) + 7,8-dihydrobiopterin in the intracellular. MNXR37719_i (EC 1.5.1.-), no gene assigned.
- 4a-hydroxytetrahydrobiopterin <-> H2O + 7,8-dihydrobiopterin in the intracellular. MNXR37718_i (EC 4.2.1.96), encoded by MetaCyc_GH3P_2260_MONOMER.
- H(+) + NADH(2-) + a [glycine-cleavage complex H protein] N6-lipoyl-L-lysine <-> a [glycine-cleavage complex H protein] N6-dihydrolipoyl-L-lysine + NAD(+) in the intracellular. MNXR23378_i (EC 1.8.1.4), encoded by MetaCyc_GH3P_1234_MONOMER or MetaCyc_GH3P_1638_MONOMER.
- a [glycine-cleavage complex H protein] N6-aminomethyldihydrolipoyl-L-lysine + (6S)-5,6,7,8-tetrahydrofolate <-> a [glycine-cleavage complex H protein] N6-dihydrolipoyl-L-lysine + NH4(+) + (6R)-5,10-methylenetetrahydrofolate in the intracellular. MNXR20390_i (EC 2.1.2.10), encoded by MetaCyc_GH3P_1234_MONOMER or MetaCyc_GH3P_1964_MONOMER or MetaCyc_GH3P_1966_MONOMER.
- NH4(+) + hydrogen peroxide + pyruvate <-> D-alanine zwitterion + H2O + dioxygen in the intracellular. D-alanine:oxygen oxidoreductase (deaminating) (EC 1.4.3.19, 1.4.3.3), encoded by MetaCyc_GH3P_173_MONOMER.
- 4 H2O + 2 a peptidoglycan dimer (mycobacteria) <-> H(+) + a peptidoglycan with D,D cross-links (mycobacteria) + 4 D-alanine zwitterion + ω, mono-trans,octa-cis-decaprenyl diphosphate in the intracellular. MNXR21182_i, encoded by MetaCyc_GH3P_2623_MONOMER.
- H(+) + ω, mono-trans,octa-cis-decaprenyl diphosphate + a peptidoglycan dimer (mycobacteria) <-> 2 N-acetylglucosamine--N-acetylmuramyl-(pentapeptide) pyrophosphoryl-decaprenol in the intracellular. MNXR21372_i (EC 2.4.1.-), encoded by MetaCyc_GH3P_2623_MONOMER.
- H(+) + N-acetylglucosamine--N-acetylmuramyl-(pentapeptide) pyrophosphoryl-decaprenol + UDP <-> N-acetylmuramoyl-pentapeptide-diphospho-decaprenol + UDP-N-acetyl-alpha-D-glucosamine(2-) in the intracellular. MNXR62270_i (EC 2.4.1.227), encoded by MetaCyc_GH3P_1078_MONOMER.
- UDP-N-acetylmuramoyl-L-alanyl-D-glutamyl-6-carboxy-L-lysyl-D-alanyl-D-alanine + trans,octacis-decaprenyl phosphate <-> N-acetylmuramoyl-pentapeptide-diphospho-decaprenol + UMP(2-) in the intracellular. MNXR62269_i (EC 2.7.8.-), encoded by MetaCyc_GH3P_1075_MONOMER.
- ditrans,octacis-undecaprenyl phosphate + UDP-N-acetylmuramoyl-L-alanyl-γ-D-glutamyl-L-lysyl-D-alanine <-> N-acetylmuramoyl-L-alanyl-γ-D-glutamyl-L-lysyl- D-alanyl-diphosphoundecaprenol + UMP(2-) in the intracellular. MNXR37391_i (EC 2.7.8.13), encoded by MetaCyc_GH3P_1075_MONOMER.
- H(+) + N-acetylmuramoyl-L-alanyl-D-glutamyl-L-lysyl-D-alanine-diphosphoundecaprenyl-N-acetylglucosamine + UDP <-> N-acetylmuramoyl-L-alanyl-γ-D-glutamyl-L-lysyl- D-alanyl-diphosphoundecaprenol + UDP-N-acetyl-alpha-D-glucosamine(2-) in the intracellular. MNXR62354_i (EC 2.4.1.227), no gene assigned.
- UDP-N-acetylmuramoyl-L-alanyl-gamma-D-glutamyl-L-lysyl-D-alanyl-D-alanine(3-) + ditrans,octacis-undecaprenyl phosphate <-> undecaprenyldiphosphonato-N-acetylmuramoyl-L-alanyl-D-gamma-glutamyl-L-lysyl-D-alanyl-D-alanine + UMP(2-) in the intracellular. MNXR36198_i (EC 2.7.8.13), encoded by MetaCyc_GH3P_1075_MONOMER.
- UMP(2-) + H2O <-> uridine + phosphate in the intracellular. RXN-14025, encoded by MetaCyc_GH3P_2736_MONOMER.
- H2O + uridine <-> uracil + aldehydo-D-ribose in the intracellular. MNXR6175_i (EC 3.2.2.3), encoded by MetaCyc_GH3P_2338_MONOMER.
- H2O + guanosine <-> aldehydo-D-ribose + guanine in the intracellular. MNXR24172_i (EC 3.2.2.1), no gene assigned.
- H2O + cytidine <-> aldehydo-D-ribose + cytosine in the intracellular. MNXR5507_i (EC 3.2.2.-), no gene assigned.
- beta-D-ribose <-> aldehydo-D-ribose in the intracellular. MNXR24255_i, no gene assigned.
- H2O + adenosine <-> adenine + aldehydo-D-ribose in the intracellular. MNXR20082_i (EC 3.2.2.7), encoded by MetaCyc_GH3P_2338_MONOMER.
- 5'-chloro-5'-deoxyadenosine + phosphate <-> 5-chloro-5-deoxyribose 1-phosphate + adenine in the intracellular. MNXR21667_i (EC 2.4.2.1), no gene assigned.
- 5-chloro-5-deoxy-D-ribose + phosphate <-> 5-chloro-5-deoxyribose 1-phosphate + H2O in the intracellular. MNXR21668_i (EC 3.1.3.-), no gene assigned.
- 2 H(+) + an epoxyqueuosine34 in tRNA + adenine + L-methionine zwitterion <-> a 7-aminomethyl-7-deazaguanosine34 in tRNA + S-adenosyl-L-methionine in the intracellular. MNXR24120_i (EC 2.4.99.17), no gene assigned.
- 7-ammoniomethyl-7-deazaguanine + a guanine34 in tRNA <-> a 7-aminomethyl-7-deazaguanosine34 in tRNA + guanine in the intracellular. MNXR63854_i (EC 2.4.2.29), encoded by MetaCyc_GH3P_2662_MONOMER.
- H(+) + N2-methylguanine1207 in 16S rRNA + S-adenosyl-L-homocysteine <-> guanine1207 in 16S rRNA + S-adenosyl-L-methionine in the intracellular. MNXR57387_i (EC 2.1.1.172), encoded by MetaCyc_GH3P_1056_MONOMER.
- H(+) + S-adenosyl-L-homocysteine + 5'-deoxyadenosine + L-methionine zwitterion + an unsulfurated sulfur acceptor + 2-methylthio-N-6-isopentyl adenosine-37 tRNA <-> 2 S-adenosyl-L-methionine + N-6-isopentyl adenosine-37 tRNA + S-sulfanyl-[acceptor] in the intracellular. MNXR49860_i (EC 2.8.1.-), encoded by MetaCyc_GH3P_1052_MONOMER.
- an L-cysteine desulfurase + S-sulfanyl-[acceptor] <-> an [L-cysteine desulfurase]-S-sulfanyl-L-cysteine + a sulfur acceptor in the intracellular. MNXR49618_i, encoded by MetaCyc_GH3P_375_MONOMER or MetaCyc_GH3P_1891_MONOMER.